AGORA2 Acinetobacter baumannii W7282: Pyrimidine synthesis
Organism: Acinetobacter baumannii W7282
9 reactions and 17 genes.

reaction | equation | compartment | EC | gene rule | PMID
CBPS: Carbamoyl-Phosphate Synthase (Glutamine-Hydrolysing) | 2 ATP + L-glutamine + H2O + Bicarbonate => 2 ADP + Carbamoyl phosphate + L-glutamate + 2 H+ + phosphate | cytosol | 6.3.5.5 | 981329.3.2367_4.peg or 981329.3.2368_1.peg | -
ASPCT: aspartate carbamoyltransferase | L-aspartate + Carbamoyl phosphate => N-Carbamoyl-L-aspartate + H+ + phosphate | cytosol | 2.1.3.2 | 981329.3.3304_5.peg | -
DHORTS: Dihydroorotase | (S)-dihydroorotate + H2O <=> N-Carbamoyl-L-aspartate + H+ | cytosol | 3.5.2.3 | 981329.3.2540_6.peg or 981329.3.3303_6.peg | -
CTPS2: CTP Synthase (Glutamine) | ATP + L-glutamine + H2O + UTP => ADP + CTP + L-glutamate + 2 H+ + phosphate | cytosol | 6.3.4.2 | 981329.3.1447_19.peg | -
DHORD2: dihydoorotic acid dehydrogenase (quinone8) | (S)-dihydroorotate + Ubiquinone-8 => Orotate + Ubiquinol-8 | cytosol | 1.3.5.2 | 981329.3.3408_12.peg | -
OROTPT: Orotidine-5-phosphate pyrophosphate phosphoribosyltransferase | Orotate + 5-Phospho-alpha-D-ribose 1-diphosphate => Orotidine 5-phosphate + Diphosphate | cytosol | 2.4.2.10 | 981329.3.304_13.peg | -
OMPDC: Orotidine-5-Phosphate Decarboxylase | H+ + Orotidine 5-phosphate => CO2 + UMP | cytosol | 4.1.1.23 | 981329.3.3341_14.peg | -
DHORD5: dihydroorotic acid (menaquinone-8) | (S)-dihydroorotate + Menaquinone 8 => Menaquinol 8 + Orotate | cytosol | 1.3.5.2 | 981329.3.3408_12.peg | -
YUMPS: yUMP synthetase | alpha-D-Ribose 5-phosphate + uracil <=> H2O + Pseudouridine 5-phosphate | cytosol | 4.2.1.70 | ((W7282_RS0109965 or W7282_RS0103260) and W7282_RS0100510) or (unknown gene and W7282_RS0114160 and unknown gene and W7282_RS0103375 and W7282_RS0102950 and (W7282_RS0109885 or W7282_RS0105010)) | -

Genes: 981329.3.3304_5.peg, 981329.3.2367_4.peg, 981329.3.2368_1.peg, 981329.3.1447_19.peg, 981329.3.3408_12.peg, 981329.3.2540_6.peg, 981329.3.3303_6.peg, 981329.3.3341_14.peg, 981329.3.304_13.peg, W7282_RS0109965, W7282_RS0103260, W7282_RS0100510, W7282_RS0114160, W7282_RS0103375, W7282_RS0102950, W7282_RS0109885, W7282_RS0105010